One subsystem of Model Exported from COBRA Toolbox (emilpaulitz/PCM), a genome-scale metabolic model of Arabidopsis thaliana: 6 reactions and 9 genes.

- [PR0101] Isopentenyl_diphosphate <=> Dimethylallyl_diphosphate in the chloroplast. isopentenyl-diphosphate Delta3-Delta2-isomerase (EC 5.3.3.2), encoded by KIW84_033422. Rhea 23284, 23285; KEGG R01123; MetaNetX MNXR100796.
- NADP+ + 2-C-Methyl-D-erythritol_4-phosphate <=> NADPH + H+, proton + 1-Deoxy-D-xylulose_5-phosphate in the chloroplast. 1-deoxy-D-xylulose-5-phosphate_isomeroreductase (EC 1.1.1.267), encoded by KIW84_041834 or KIW84_046107. Rhea 13717, 13718; KEGG R05688; MetaNetX MNXR153413.
- Pyruvate + H+, proton + Glyceraldehyde 3-phosphate => CO2, carbon dioxide + 1-Deoxy-D-xylulose_5-phosphate in the chloroplast. 1-deoxy-D-xylulose-5-phosphate_synthase (EC 2.2.1.7), encoded by KIW84_041058 or KIW84_043484 or lcl_JAMSHJ010000004.1_prot_KAI5415873.1_1549 or lcl_JAMSHJ010000004.1_prot_KAI5415874.1_1550. Rhea 12605, 12606; KEGG R05636; MetaNetX MNXR153417.
- Cytidine triphosphate + H+, proton + 2-C-Methyl-D-erythritol_4-phosphate <=> Diphosphate, Pyrophosphate + 4-Cytidine_5-diphospho-2-C-methyl-D-erythritol in the chloroplast. 2-C-methyl-D-erythritol 4-phosphate cytidylyltransferase (EC 2.7.7.60), no gene assigned. Rhea 13429, 13430; KEGG R05633; MetaNetX MNXR153215.
- Adenosine 5-triphosphate + 4-Cytidine_5-diphospho-2-C-methyl-D-erythritol => Adenosine 5-diphosphate + H+, proton + 2-Phospho-4-cytidine_5-diphospho-2-C-methyl-D-erythritol in the chloroplast. CDP-ME_kinase (EC 2.7.1.148), encoded by KIW84_055507. Rhea 18437, 18438; KEGG R05634; MetaNetX MNXR153163.
- 2-Phospho-4-cytidine_5-diphospho-2-C-methyl-D-erythritol => Cytidine 5-monophosphate + 2-C-Methyl-D-erythritol 2 4-cyclodiphosphate in the chloroplast. 2-Phospho-4-(cytidine 5'-diphospho)-2-C-methyl-D-erythritol CMP-lyase (cyclizing) (EC 4.6.1.12), encoded by KIW84_025372. Rhea 23864, 23865; KEGG R05637; MetaNetX MNXR188381.

Genes: KIW84_033422, KIW84_025372, KIW84_041058, KIW84_043484, lcl_JAMSHJ010000004.1_prot_KAI5415873.1_1549, lcl_JAMSHJ010000004.1_prot_KAI5415874.1_1550, KIW84_041834, KIW84_046107, KIW84_055507

Subsystem: MetaCyc:methylerythritol phosphate pathway I